Campylobacter_jejuni_subsp__jejuni_M129_SEED_model (emmamglass/reconstructor): genome-scale metabolic model of Campylobacter jejuni
File 1349827.3MS.sbml in the GitHub repository emmamglass/reconstructor.

The model has 947 reactions, 1117 metabolites and 427 genes. Metabolites by compartment: cytosol_0 1003, extracellular_0 114.
The model file names no subsystems; reactions are grouped by the subsystem or pathway that their identifiers have in BiGG, VMH, KEGG or MetaCyc, so a group may be only a fragment of its pathway.

Subsystems (reactions, genes):
- Reactions with no subsystem: 288, 172
- Transport: 67, 52
- Exchange and demand reactions: 60, 0
- Purine metabolism: 38, 29
- Pyrimidine metabolism: 26, 23
- Porphyrin and chlorophyll metabolism: 22, 9
- Arginine and proline metabolism: 21, 18
- Fatty acid biosynthesis: 20, 6
- Lipopolysaccharide biosynthesis: 18, 11
- Glycine, serine and threonine metabolism: 17, 18
- Phenylalanine, tyrosine and tryptophan biosynthesis: 17, 18
- Glycolysis / Gluconeogenesis: 16, 14
- Folate biosynthesis: 14, 12
- Cysteine and methionine metabolism: 12, 10
- Histidine metabolism: 12, 9
- Terpenoid backbone biosynthesis: 12, 6
- Alanine, aspartate and glutamate metabolism: 12, 13
- Vitamin B6 metabolism: 11, 7
- Ubiquinone and other terpenoid-quinone biosynthesis: 11, 3
- Pantothenate and CoA biosynthesis: 10, 7
- One carbon pool by folate: 9, 5
- Citrate cycle (TCA cycle): 8, 8
- Riboflavin metabolism: 8, 6
- Amino sugar and nucleotide sugar metabolism: 8, 8
- Lysine biosynthesis: 8, 5
- Valine, leucine and isoleucine biosynthesis: 7, 5
- Naphthalene degradation: 7, 2
- Pentose phosphate pathway: 7, 8
- Nicotinate and nicotinamide metabolism: 7, 6
- Peptidoglycan biosynthesis: 6, 4
- Propanoate metabolism: 6, 5
- Glycerophospholipid metabolism: 6, 5
- Anthocyanin biosynthesis: 6, 1
- Thiamine metabolism: 5, 4
- Fructose and mannose metabolism: 4, 4
- Streptomycin biosynthesis: 4, 1
- Lysine degradation: 4, 3
- Primary bile acid biosynthesis: 4, 1
- Taurine and hypotaurine metabolism: 4, 4
- Phenylpropanoid biosynthesis: 4, 1
- Geraniol degradation: 4, 2
- Retinol metabolism: 4, 2
- D-Glutamine and D-glutamate metabolism: 4, 3
- Inositol phosphate metabolism: 4, 4
- Pyruvate metabolism: 3, 3
- Carbon fixation in photosynthetic organisms: 3, 3
- Valine, leucine and isoleucine degradation: 3, 1
- Isoquinoline alkaloid biosynthesis: 3, 1
- Drug metabolism - cytochrome P450: 3, 1
- beta-Alanine metabolism: 3, 4
- Glyoxylate and dicarboxylate metabolism: 3, 3
- Glutathione metabolism: 3, 5
- Tryptophan metabolism: 3, 2
- Limonene and pinene degradation: 2, 1
- Phenylalanine metabolism: 2, 2
- Selenocompound metabolism: 2, 4
- Carbon fixation pathways in prokaryotes: 2, 4
- Methane metabolism: 2, 3
- Cyanoamino acid metabolism: 2, 2
- Aminobenzoate degradation: 2, 2
- Pentose and glucuronate interconversions: 2, 2
- Ether lipid metabolism: 2, 1
- superpathway of chorismate metabolism: 2, 1
- Polycyclic aromatic hydrocarbon degradation: 2, 1
- Chloroalkane and chloroalkene degradation: 2, 1
- Galactose metabolism: 2, 3
- Butanoate metabolism: 2, 2
- Lipid A-core biosynthesis (E. coli K-12): 2, 1
- Biotin metabolism: 2, 2
- D-Alanine metabolism: 2, 1
- Nitrogen metabolism: 2, 1
- Ascorbate and aldarate metabolism: 2, 2
- Zeatin biosynthesis: 2, 1
- long-chain fatty acid activation: 2, 1
- Drug metabolism - other enzymes: 2, 2
- S-adenosyl-L-methionine cycle I: 1, 1
- superpathway of purines degradation in plants: 1, 1
- (aminomethyl)phosphonate degradation: 1, 1
- Phosphonate and phosphinate metabolism: 1, 1
- fructan biosynthesis: 1, 1
- citrate lyase activation: 1, 1
- Clavulanic acid biosynthesis: 1, 1
- Indole alkaloid biosynthesis: 1, 1
- superoxide radicals degradation: 1, 1
- TCA cycle VII (acetate-producers): 1, 1
- rubber biosynthesis: 1, 1
- sophoraflavanone G biosynthesis: 1, 1
- Fatty Acid Degradation: 1, 1
- superpathway of phospholipid biosynthesis II (plants): 1, 1
- ATP biosynthesis: 1, 5
- aerobic respiration I (cytochrome c): 1, 3
- Metabolism of xenobiotics by cytochrome P450: 1, 1
- Glycosphingolipid biosynthesis - ganglio series: 1, 1
- L-lysine biosynthesis V: 1, 1
- Sesquiterpenoid and triterpenoid biosynthesis: 1, 1
- Glycerolipid metabolism: 1, 1
- Atrazine degradation: 1, 1
- Starch and sucrose metabolism: 1, 1
- Styrene degradation: 1, 1
- Tyrosine metabolism: 1, 1
- L-cysteine degradation III: 1, 1
- 2'-deoxymugineic acid phytosiderophore biosynthesis: 1, 1
- superpathway of (Kdo)2-lipid A biosynthesis: 1, 0
- Steroid biosynthesis: 1, 0
- Sulfur metabolism: 1, 0
- L-isoleucine degradation I: 1, 0
- L-leucine degradation I: 1, 0
- superpathway of branched chain amino acid biosynthesis: 1, 0
- superpathway of ergosterol biosynthesis I: 1, 0

Biomass reaction GramNegativeBiomass auto biomass: 0.00309647 fe3 + 0.010648 Stearoylcardiolipin (B. subtilis) + 0.00309647 TPP + 0.00309647 2-Demethylmenaquinone 8 + 0.0250106 Bactoprenyl diphosphate + 0.00309647 NAD + 0.00309647 Cl- + 0.00309647 Sulfate + 0.010648 Diisoheptadecanoylphosphatidylethanolamine + 0.219088 L-Glutamine + Protein biosynthesis + 0.010648 Dianteisoheptadecanoylphosphatidylethanolamine + DNA replication + 0.179456 L-Serine + 0.154519 L-Phenylalanine + 0.010648 Anteisoheptadecanoylcardiolipin (B. subtilis) + 0.00309647 K+ + 0.0223502 TTP + 0.211073 L-Threonine + 0.0223502 dATP + 0.00969769 dCTP + 0.200831 L-Asparagine + 0.00309647 Fe2+ + 0.0472019 L-Tryptophan + 0.00309647 Calomide + 35.5403 H2O + 0.010648 Dianteisoheptadecanoylphosphatidylglycerol + 0.200831 L-Aspartate + 0.00309647 FAD + 0.0841036 CTP + 40.1102 ATP + 0.00309647 Menaquinone 8 + 0.00309647 GSH + 0.00309647 10-Formyltetrahydrofolate + 0.00309647 Zn2+ + 0.375389 L-Leucine + 0.00309647 Ca2+ + 0.010648 Diisoheptadecanoylphosphatidylglycerol + 0.00309647 Mn2+ + 0.00309647 5-Methyltetrahydrofolate + 0.219088 L-Glutamate + 0.00309647 Ubiquinone-8 + 0.0250106 Peptidoglycan polymer (n subunits) + 0.00969769 dGTP + 0.00309647 Siroheme + 0.00309647 Heme + 0.00309647 CoA + 0.00309647 Putrescine + 0.285438 L-Lysine + 0.184355 L-Proline + 0.00309647 Spermidine + 0.0908319 UTP + 0.00309647 Cu2+ + 0.00309647 ACP + 0.00309647 S-Adenosyl-L-methionine + 0.010648 phosphatidylethanolamine dioctadecanoyl + 0.00309647 Mg + 0.0761465 L-Cysteine + 0.241799 L-Isoleucine + 0.0792636 L-Histidine + 0.010648 Phosphatidylglycerol dioctadecanoyl + 0.352233 L-Valine + 0.00309647 Co2+ + 0.00309647 Pyridoxal phosphate + 0.0250106 core oligosaccharide lipid A + 0.246697 L-Arginine + 0.50987 Glycine + 0.00309647 Riboflavin + 0.127801 L-Methionine + RNA transcription + 0.427934 L-Alanine + 0.00309647 NADP + 0.00309647 Tetrahydrofolate + 0.135407 GTP + 0.120677 L-Tyrosine + 0.010648 Isoheptadecanoylcardiolipin (B. subtilis) => 40 H+ + 39.9969 Phosphate + 0.484614 PPi + 40 ADP + 0.0250106 Peptidoglycan polymer (n-1 subunits) + Biomass + 0.00309647 apo-ACP + 0.00309647 Dimethylbenzimidazole + 0.00309647 Cobinamide